One subsystem of Lactobacillus mindensis DSM 14500 (Tjmoutinho/Lactobacillus), a genome-scale metabolic model of Companilactobacillus mindensis: 19 reactions and 31 genes.
The model file names no subsystems; reactions are grouped by the subsystem or pathway that their identifiers have in BiGG, VMH, KEGG or MetaCyc, so a group may be only a fragment of its pathway.

1. ITP:oxaloacetate carboxy-lyase (adding ITP; phosphoenolpyruvate-forming), EC 4.1.1.32
   Oxaloacetate + ITP <-> CO2 + Phosphoenolpyruvate + IDP  (cytosol)
   Genes: 1423770_._3_._peg_._571

2. ATP:pyruvate 2-O-phosphotransferase, EC 2.7.1.40
   ATP + Pyruvate <-> ADP + Phosphoenolpyruvate + H+  (cytosol)
   Genes: 1423770_._3_._peg_._1983

3. 2-phospho-D-glycerate hydro-lyase (phosphoenolpyruvate-forming), EC 4.2.1.11
   2-Phospho-D-glycerate <-> H2O + Phosphoenolpyruvate  (cytosol)
   Genes: 1423770_._3_._peg_._1217

4. Salicin 6-phosphate glucohydrolase, EC 3.2.1.86
   H2O + Salicin-6P -> beta-D-Glucose 6-phosphate + Saligenin  (cytosol)
   Genes: (1423770_._3_._peg_._151 or 1423770_._3_._peg_._1686 or 1423770_._3_._peg_._1731 or 1423770_._3_._peg_._2238 or 1423770_._3_._peg_._663 or 1423770_._3_._peg_._712 or 1423770_._3_._peg_._713) or (1423770_._3_._peg_._151 or 1423770_._3_._peg_._1686 or 1423770_._3_._peg_._1731 or 1423770_._3_._peg_._2238 or 1423770_._3_._peg_._663 or 1423770_._3_._peg_._712 or 1423770_._3_._peg_._713)

5. beta-D-Glucose 6-phosphate ketol-isomerase, EC 5.3.1.9
   beta-D-Glucose 6-phosphate <-> D-fructose-6-phosphate  (cytosol)
   Genes: 1423770_._3_._peg_._2074

6. ATP:beta-D-glucose 6-phosphotransferase, EC 2.7.1.1, 2.7.1.2
   ATP + beta-D-Glucose <-> ADP + H+ + beta-D-Glucose 6-phosphate  (cytosol)
   Genes: 1423770_._3_._peg_._878

7. alpha-D-Glucose 6-phosphate ketol-isomerase, EC 5.1.3.15, 5.3.1.9
   D-glucose-6-phosphate <-> beta-D-Glucose 6-phosphate  (cytosol)
   Genes: 1423770_._3_._peg_._2074

8. D-Glyceraldehyde-3-phosphate:NAD+ oxidoreductase(phosphorylating), EC 1.2.1.12, 1.2.1.59
   NAD + Phosphate + Glyceraldehyde3-phosphate <-> NADH + H+ + 1,3-Bisphospho-D-glycerate  (cytosol)
   Genes: 1423770_._3_._peg_._1214 or 1423770_._3_._peg_._405

9. ATP:3-phospho-D-glycerate 1-phosphotransferase, EC 2.7.2.3
   ATP + 3-Phosphoglycerate <-> ADP + 1,3-Bisphospho-D-glycerate  (cytosol)
   Genes: 1423770_._3_._peg_._1215

10. 3-phospho-D-glycerate 1,2-phosphomutase, EC 5.4.2.1, 5.4.2.4
   H+ + 1,3-Bisphospho-D-glycerate <-> DPG  (cytosol)
   Genes: 1423770_._3_._peg_._1199

11. GTP:oxaloacetate carboxy-lyase (adding GTP;phosphoenolpyruvate-forming), EC 4.1.1.32
   Oxaloacetate + GTP -> CO2 + GDP + Phosphoenolpyruvate  (cytosol)
   Genes: 1423770_._3_._peg_._571

12. (S)-Lactate:NAD+ oxidoreductase, EC 1.1.1.27
   NAD + L-Lactate <-> NADH + Pyruvate + H+  (cytosol)
   Genes: (1423770_._3_._peg_._284 or 1423770_._3_._peg_._285 or 1423770_._3_._peg_._598) or (1423770_._3_._peg_._284 or 1423770_._3_._peg_._285 or 1423770_._3_._peg_._598)

13. pyruvate:thiamin diphosphate acetaldehydetransferase (decarboxylating), EC 1.2.4.1, 2.2.1.6, 4.1.1.1
   Pyruvate + TPP + H+ -> CO2 + 2-Hydroxyethyl-ThPP  (cytosol)
   Genes: 1423770_._3_._peg_._245 or ((1423770_._3_._peg_._370 or 1423770_._3_._peg_._371) and 1423770_._3_._peg_._372)

14. 2-(alpha-Hydroxyethyl)thiamine diphosphate:lipoamide, EC 1.2.4.1
   Lipoamide + 2-Hydroxyethyl-ThPP <-> TPP + S-Acetyldihydrolipoamide  (cytosol)
   Genes: (1423770_._3_._peg_._370 or 1423770_._3_._peg_._371) and 1423770_._3_._peg_._372

15. acetyl-CoA:enzyme N6-(dihydrolipoyl)lysine S-acetyltransferase, EC 2.3.1.12
   Acetyl-CoA + Dihydrolipoamide <-> CoA + S-Acetyldihydrolipoamide  (cytosol)
   Genes: 1423770_._3_._peg_._373

16. D-glyceraldehyde-3-phosphate aldose-ketose-isomerase, EC 5.3.1.1
   Glyceraldehyde3-phosphate <-> Glycerone-phosphate  (cytosol)
   Genes: 1423770_._3_._peg_._1216

17. Arbutin 6-phosphate glucohydrolase, EC 3.2.1.86
   H2O + Arbutin-6P -> Quinol + beta-D-Glucose 6-phosphate  (cytosol)
   Genes: (1423770_._3_._peg_._151 or 1423770_._3_._peg_._1686 or 1423770_._3_._peg_._1731 or 1423770_._3_._peg_._2238 or 1423770_._3_._peg_._663 or 1423770_._3_._peg_._712 or 1423770_._3_._peg_._713) or (1423770_._3_._peg_._151 or 1423770_._3_._peg_._1686 or 1423770_._3_._peg_._1731 or 1423770_._3_._peg_._2238 or 1423770_._3_._peg_._663 or 1423770_._3_._peg_._712 or 1423770_._3_._peg_._713)

18. 2-Phospho-D-glycerate 2,3-phosphomutase, EC 5.4.2.1, 5.4.2.11, 5.4.2.12
   2-Phospho-D-glycerate <-> 3-Phosphoglycerate  (cytosol)
   Genes: 1423770_._3_._peg_._1563 or 1423770_._3_._peg_._470

19. Ethanol:NAD+ oxidoreductase, EC 1.1.1.1, 1.1.1.71
   NAD + Ethanol <-> NADH + H+ + Acetaldehyde  (cytosol)
   Genes: (1423770_._3_._peg_._1268 or 1423770_._3_._peg_._1644 or 1423770_._3_._peg_._1978 or 1423770_._3_._peg_._2169) or (1423770_._3_._peg_._1268 or 1423770_._3_._peg_._1644 or 1423770_._3_._peg_._1978 or 1423770_._3_._peg_._2169)

Genes: 1423770_._3_._peg_._370, 1423770_._3_._peg_._371, 1423770_._3_._peg_._372, 1423770_._3_._peg_._571, 1423770_._3_._peg_._1983, 1423770_._3_._peg_._151, 1423770_._3_._peg_._1686, 1423770_._3_._peg_._1731, 1423770_._3_._peg_._2238, 1423770_._3_._peg_._663, 1423770_._3_._peg_._712, 1423770_._3_._peg_._713, 1423770_._3_._peg_._1214, 1423770_._3_._peg_._405, 1423770_._3_._peg_._2074, 1423770_._3_._peg_._284, 1423770_._3_._peg_._285, 1423770_._3_._peg_._598, 1423770_._3_._peg_._1216, 1423770_._3_._peg_._373, 1423770_._3_._peg_._878, 1423770_._3_._peg_._1215, 1423770_._3_._peg_._1563, 1423770_._3_._peg_._470, 1423770_._3_._peg_._1268, 1423770_._3_._peg_._1644, 1423770_._3_._peg_._1978, 1423770_._3_._peg_._2169, 1423770_._3_._peg_._245, 1423770_._3_._peg_._1217, 1423770_._3_._peg_._1199

Subsystem: Glycolysis / Gluconeogenesis